# Cardiolipin Biosynthesis CL(i-12:0/a-13:0/17:0/19:0) (SMP0350503)

Organism: Homo sapiens
Category: Metabolite Pathway / Metabolic

## Description
Cardiolipin (CL) is an important component of the inner mitochondrial membrane where it constitutes about 20% of the total lipid composition. It is essential for the optimal function of numerous enzymes that are involved in mitochondrial energy metabolism (Wikipedia). Cardiolipin biosynthesis occurs mainly in the mitochondria, but there also exists an alternative synthesis route for CDP-diacylglycerol that takes place in the endoplasmic reticulum. This second route may supplement this pathway. All membrane-localized enzymes are coloured dark green in the image. First, dihydroxyacetone phosphate (or glycerone phosphate) from glycolysis is used by the cytosolic enzyme glycerol-3-phosphate dehydrogenase [NAD(+)] to synthesize sn-glycerol 3-phosphate. Second, the mitochondrial outer membrane enzyme glycerol-3-phosphate acyltransferase esterifies an acyl-group to the sn-1 position of sn-glycerol 3-phosphate to form 1-acyl-sn-glycerol 3-phosphate (lysophosphatidic acid or LPA). Third, the enzyme 1-acyl-sn-glycerol-3-phosphate acyltransferase converts LPA into phosphatidic acid (PA or 1,2-diacyl-sn-glycerol 3-phosphate) by esterifying an acyl-group to the sn-2 position of the glycerol backbone. PA is then transferred to the inner mitochondrial membrane to continue cardiolipin synthesis. Fourth, magnesium-dependent phosphatidate cytidylyltransferase catalyzes the conversion of PA into CDP-diacylglycerol. Fifth, CDP-diacylglycerol--glycerol-3-phosphate 3-phosphatidyltransferase synthesizes phosphatidylglycerophosphate (PGP). Sixth, phosphatidylglycerophosphatase and protein-tyrosine phosphatase dephosphorylates PGP to form phosphatidylglycerol (PG). Last, cardiolipin synthase catalyzes the synthesis of cardiolipin by transferring a phosphatidyl group from a second CDP-diacylglycerol to PG. It requires a divalent metal cation cofactor.

## Proteins
Glycerol-3-phosphate dehydrogenase [NAD(+)], cytoplasmic (GPD1, P21695); 1-Acyl-sn-glycerol-3-phosphate acyltransferase epsilon (AGPAT5, Q9NUQ2); Phosphatidate cytidylyltransferase 2 (CDS2, O95674); CDP-diacylglycerol--glycerol-3-phosphate 3-phosphatidyltransferase, mitochondrial (PGS1, Q32NB8); Phosphatidylglycerophosphatase and protein-tyrosine phosphatase 1 (PTPMT1, Q8WUK0); Cardiolipin synthase (CRLS1, Q9UJA2); Glycerol-3-phosphate acyltransferase

## Genes in the diagram
GPAM

## Metabolites
Anteisotridecanoyl-CoA; CDP-DG(i-12:0/a-13:0); Coenzyme A; Cytidine monophosphate; Cytidine triphosphate; Dihydroxyacetone phosphate; Glycerol 3-phosphate; Hydrogen Ion; Isododecanoyl-CoA; LysoPA(i-12:0/0:0); NAD; NADH; PA(i-12:0/a-13:0); PG(16:0/16:0); PGP(i-12:0/a-13:0); Phosphate; Pyrophosphate; Water

## Reactions among these elements
1. Dihydroxyacetone phosphate + NADH => Glycerol 3-phosphate + NAD; enzyme: Glycerol-3-phosphate dehydrogenase [NAD(+)], cytoplasmic (GPD1)
2. Isododecanoyl-CoA + Glycerol 3-phosphate => Coenzyme A + LysoPA(i-12:0/0:0); enzyme: Glycerol-3-phosphate acyltransferase (GPAM)
3. LysoPA(i-12:0/0:0) + Anteisotridecanoyl-CoA => PA(i-12:0/a-13:0) + Coenzyme A; enzyme: 1-Acyl-sn-glycerol-3-phosphate acyltransferase epsilon (AGPAT5)
4. Cytidine triphosphate + PA(i-12:0/a-13:0) => Pyrophosphate + CDP-DG(i-12:0/a-13:0); enzyme: Phosphatidate cytidylyltransferase 2 (CDS2)
5. CDP-DG(i-12:0/a-13:0) + Glycerol 3-phosphate => PGP(i-12:0/a-13:0) + Cytidine monophosphate; enzyme: CDP-diacylglycerol--glycerol-3-phosphate 3-phosphatidyltransferase, mitochondrial (PGS1)

## References
PMID 16678169, PMID 21173190, PMID 22409430, PMID 16460752, PMID 24549054, PMID 7772607, PMID 14702039, PMID 17974005